Pathway: Acarbose and validamycin biosynthesis - Citrobacter sp. TBCP-5362
KEGG pathway ciq00525
Organism: Citrobacter sp. TBCP-5362 (Prokaryotes > Bacteria > Enterobacteria > Citrobacter)
Derived from the reference map by orthology, which does not show that the pathway is active here.
Only part of this genome's gene assignments is listed here.
Class: Metabolism > Biosynthesis of other secondary metabolites

[Reactions]
D-Glucose 1-phosphate => dTDP-glucose. dTTP + D-Glucose 1-phosphate <=> Diphosphate + dTDP-glucose (R02328, EC 2.7.7.24). Catalysed by glucose-1-phosphate thymidylyltransferase: rfbA (FD428_21325).
dTDP-glucose => dTDP-4-oxo-6-deoxy-D-glucose. dTDP-glucose <=> dTDP-4-oxo-6-deoxy-D-glucose + H2O (R06513, EC 4.2.1.46). Catalysed by dTDP-glucose 4,6-dehydratase: rffG (FD428_21330).
